One subsystem of KBase model GCF_000237085.1, a genome-scale metabolic model of Acetivibrio clariflavus DSM 19732: 4 reactions and 3 genes.
The model file names no subsystems; reactions are grouped by the subsystem or pathway that their identifiers have in BiGG, VMH, KEGG or MetaCyc, so a group may be only a fragment of its pathway.

1. lactate oxidation, EC 1.1.2.3
   L-Lactate + Ubiquinone-8 → Pyruvate + Ubiquinol-8  (cytosol)
   Genes: CLOCL_RS07105 and CLOCL_RS16280

2. L-Lactate dehydrogenase (menaquinone), EC 1.1.2.3
   L-Lactate + Menaquinone 8 → Pyruvate + Menaquinol 8  (cytosol)
   Genes: CLOCL_RS07105 and CLOCL_RS16280

3. Nitrate reductase (Ubiquinol-8), EC 1.7.99.4
   2 H+ [cytosol] + Nitrate [cytosol] + Ubiquinol-8 [cytosol] → H2O [cytosol] + 2 H+ [extracellular space] + Nitrite [cytosol] + Ubiquinone-8 [cytosol]
   Genes: CLOCL_RS14565

4. NADH dehydrogenase (demethylmenaquinone-8 & 2.8 protons), EC 1.6.5.3
   NAD [cytosol] + 2.8 H+ [extracellular space] + 2-Demethylmenaquinol 8 [cytosol] → NADH [cytosol] + 3.8 H+ [cytosol] + 2-Demethylmenaquinone 8 [cytosol]

Genes: CLOCL_RS07105, CLOCL_RS16280, CLOCL_RS14565

Subsystem: Oxidative Phosphorylation